Reactions with no subsystem in an organism or community that the file does not name (part 3 of 4)
Subsystem of Lactobacillus_SEED_model (SystemsBioinformatics/pub-data), a genome-scale metabolic model of an organism or community that the file does not name. It holds 360 reactions and 282 genes.

- NAD + D-mannitol-1-phosphate ⇌ H+ + NADH + D-fructose-6-phosphate in the cytosol_0. D Mannitol 1 phosphate NAD plus 5 oxidoreductase (EC 1.1.1.17), encoded by NC_004567.2_prot_YP_004888280.1_187 or NC_004567.2_prot_YP_004888280.1_187. PROTEIN_ASSOCIATION:(NC_004567.2_prot_YP_004888280.1_187 or NC_004567.2_prot_YP_004888280.1_187)
- D-mannose-6-phosphate ⇌ D-fructose-6-phosphate in the cytosol_0. D mannose 6 phosphate aldose ketose isomerase (EC 5.3.1.8), encoded by NC_004567.2_prot_YP_004890082.1_1970. PROTEIN_ASSOCIATION:NC_004567.2_prot_YP_004890082.1_1970
- D-glucose-6-phosphate ⇌ D-fructose-6-phosphate in the cytosol_0. D glucose 6 phosphate aldose ketose isomerase (EC 5.3.1.9), encoded by NC_004567.2_prot_YP_004890184.1_2071. PROTEIN_ASSOCIATION:NC_004567.2_prot_YP_004890184.1_2071
- H2O + Maltoheptaose ⇌ D-Glucose + Maltohexaose in the cytosol_0. Maltodextrin glucosidase maltoheptaose, encoded by NC_004567.2_prot_YP_004888231.1_138 or NC_004567.2_prot_YP_004891098.1_2960 or NC_004567.2_prot_YP_004888245.1_152 or NC_004567.2_prot_YP_004888248.1_155. PROTEIN_ASSOCIATION:(NC_004567.2_prot_YP_004888231.1_138 or NC_004567.2_prot_YP_004891098.1_2960 or NC_004567.2_prot_YP_004888245.1_152 or NC_004567.2_prot_YP_004888248.1_155)
- H2O + alpha-Methyl-D-glucoside ⇌ D-Glucose + Methanol in the cytosol_0. beta glucosidase methyl alpha D glucoside (EC 3.2.1.21), encoded by NC_004567.2_prot_YP_004891099.1_2961. PROTEIN_ASSOCIATION:NC_004567.2_prot_YP_004891099.1_2961
- H2O + beta-Methylglucoside ⇌ D-Glucose + Methanol in the cytosol_0. beta glucosidase (EC 3.2.1.21), encoded by NC_004567.2_prot_YP_004891099.1_2961. PROTEIN_ASSOCIATION:NC_004567.2_prot_YP_004891099.1_2961
- H2O + GA1 ⇌ Galactose + GA2 in the cytosol_0. Gal beta1 3GalNAc beta1 4Gal beta1 4Glc beta1 1Cer galactohydrolase (EC 3.2.1.23), encoded by NC_004567.2_prot_YP_004890952.1_2815. PROTEIN_ASSOCIATION:NC_004567.2_prot_YP_004890952.1_2815
- H2O + GM2 ⇌ Neu5Ac + GA2 in the cytosol_0. R04634 (EC 3.2.1.18), encoded by NC_004567.2_prot_YP_004891099.1_2961. PROTEIN_ASSOCIATION:NC_004567.2_prot_YP_004891099.1_2961
- LacCer + Neu5Ac ⇌ H2O + GM3 in the cytosol_0. R03491 (EC 3.2.1.18), encoded by NC_004567.2_prot_YP_004891099.1_2961. PROTEIN_ASSOCIATION:NC_004567.2_prot_YP_004891099.1_2961
- H2O + GT1b ⇌ Neu5Ac + GD1b in the cytosol_0. R05117 (EC 3.2.1.18), encoded by NC_004567.2_prot_YP_004891099.1_2961. PROTEIN_ASSOCIATION:NC_004567.2_prot_YP_004891099.1_2961
- Neu5Ac + GM1 ⇌ H2O + GD1a in the cytosol_0. R04650 (EC 3.2.1.18), encoded by NC_004567.2_prot_YP_004891099.1_2961. PROTEIN_ASSOCIATION:NC_004567.2_prot_YP_004891099.1_2961
- CMP-N-acetylneuraminate + GD1a ⇌ H+ + CMP + GT1b in the cytosol_0. R04661 (EC 2.4.99.8), encoded by NC_004567.2_prot_YP_004889430.1_1324. PROTEIN_ASSOCIATION:NC_004567.2_prot_YP_004889430.1_1324
- CMP-N-acetylneuraminate + GM1 ⇌ H+ + CMP + GD1b in the cytosol_0. R04649 (EC 2.4.99.8), encoded by NC_004567.2_prot_YP_004889430.1_1324. PROTEIN_ASSOCIATION:NC_004567.2_prot_YP_004889430.1_1324
- ATP + Nucleoside phosphate ⇌ ADP + NDP in the cytosol_0. ATP nucleoside phosphate phosphotransferase (EC 2.7.4.4), encoded by NC_004567.2_prot_YP_004889439.1_1333. PROTEIN_ASSOCIATION:NC_004567.2_prot_YP_004889439.1_1333
- L-Serine + Homocysteine ⇌ H2O + Cystathionine in the cytosol_0. L Serine hydro lyase adding homocysteine (EC 4.2.1.22), encoded by NC_004567.2_prot_YP_004888299.1_206 or NC_004567.2_prot_YP_004888299.1_206. PROTEIN_ASSOCIATION:(NC_004567.2_prot_YP_004888299.1_206 or NC_004567.2_prot_YP_004888299.1_206)
- ATP + 1,2-Diacyl-sn-glycerol ditetradec-7-enoyl ⇌ ADP + 1,2-ditetradec-7-enoyl-sn-glycerol 3-phosphate in the cytosol_0. diacylglycerol kinase n C14 1 (EC 2.7.1.107), encoded by NC_004567.2_prot_YP_004889736.1_1630. PROTEIN_ASSOCIATION:NC_004567.2_prot_YP_004889736.1_1630
- CTP + 1,2-ditetradec-7-enoyl-sn-glycerol 3-phosphate ⇌ PPi + H+ + CDP-1,2-ditetradec-7-enoylglycerol in the cytosol_0. CDP diacylglycerol synthetase n C14 1 (EC 2.7.7.41), encoded by NC_004567.2_prot_YP_004889808.1_1697. PROTEIN_ASSOCIATION:NC_004567.2_prot_YP_004889808.1_1697
- NAD + (R)-Mandelate ⇌ H+ + NADH + Benzoylformate in the cytosol_0. R03790 (EC 1.1.1.379, 1.2.1.-), encoded by NC_004567.2_prot_YP_004890238.1_2124 or NC_004567.2_prot_YP_004889214.1_1110. PROTEIN_ASSOCIATION:(NC_004567.2_prot_YP_004890238.1_2124 or NC_004567.2_prot_YP_004889214.1_1110)
- ATP + Volemulose ⇌ ADP + Sedoheptulose 1-phosphate in the cytosol_0. ATP sedoheptulose 1 phosphotransferase (EC 2.7.1.3), encoded by NC_004567.2_prot_YP_004888867.1_769. PROTEIN_ASSOCIATION:NC_004567.2_prot_YP_004888867.1_769
- 2 H+ + NADH + Riboflavin ⇌ NAD + Reduced riboflavin in the cytosol_0. reduced riboflavin NAD plus oxidoreductase (EC 1.5.1.30, 1.5.1.41), encoded by NC_004567.2_prot_YP_004889427.1_1321. PROTEIN_ASSOCIATION:NC_004567.2_prot_YP_004889427.1_1321
- H+ + ALCTT → CO2 + ACTN in the cytosol_0. 2 Acetolactate carboxy lyase (EC 4.1.1.5), encoded by NC_004567.2_prot_YP_004889790.1_1679. PROTEIN_ASSOCIATION:NC_004567.2_prot_YP_004889790.1_1679
- NAD + TTP ⇌ H+ + NADP + dTDP in the cytosol_0. NAD kinase dTTP (EC 2.7.1.23), encoded by NC_004567.2_prot_YP_004889949.1_1837. PROTEIN_ASSOCIATION:NC_004567.2_prot_YP_004889949.1_1837
- H2O + gly-pro-L → Glycine + L-Proline in the cytosol_0. methionyl aminopeptidase, encoded by NC_004567.2_prot_YP_004888300.1_207 or NC_004567.2_prot_YP_004889423.1_1317. PROTEIN_ASSOCIATION:(NC_004567.2_prot_YP_004888300.1_207 or NC_004567.2_prot_YP_004889423.1_1317)
- Ubiquinone-8 + L-Lactate → Pyruvate + Ubiquinol-8 in the cytosol_0. lactate oxidation (EC 1.1.2.3), encoded by NC_004567.2_prot_YP_004889141.1_1037 or NC_004567.2_prot_YP_004889892.1_1780 or NC_004567.2_prot_YP_004890054.1_1941 or NC_004567.2_prot_YP_004889016.1_918 or NC_004567.2_prot_YP_004888383.1_290 or NC_004567.2_prot_YP_004888540.1_444. PROTEIN_ASSOCIATION:(NC_004567.2_prot_YP_004889141.1_1037 or NC_004567.2_prot_YP_004889892.1_1780 or NC_004567.2_prot_YP_004890054.1_1941 or NC_004567.2_prot_YP_004889016.1_918 or NC_004567.2_prot_YP_004888383.1_290 or NC_004567.2_prot_YP_004888540.1_444)
- TPP + ALCTT ⇌ Pyruvate + 2-Hydroxyethyl-ThPP in the cytosol_0. 2 Acetolactate pyruvate lyase carboxylating (EC 2.2.1.6), encoded by NC_004567.2_prot_YP_004888943.1_845. PROTEIN_ASSOCIATION:NC_004567.2_prot_YP_004888943.1_845
- ATP + 1,2-Diisopentadecanoyl-sn-glycerol ⇌ ADP + 1,2-diisopentadecanoyl-sn-glycerol 3-phosphate in the cytosol_0. isopentadecanoyl Diacylglycerol kinase (EC 2.7.1.107), encoded by NC_004567.2_prot_YP_004889736.1_1630. PROTEIN_ASSOCIATION:NC_004567.2_prot_YP_004889736.1_1630
- CTP + 1,2-diisopentadecanoyl-sn-glycerol 3-phosphate ⇌ PPi + H+ + CDP-1,2-diisopentadecanoylglycerol in the cytosol_0. isopentadecanoyl phosphatidate cytidylyltransferase (EC 2.7.7.41), encoded by NC_004567.2_prot_YP_004889808.1_1697. PROTEIN_ASSOCIATION:NC_004567.2_prot_YP_004889808.1_1697
- H+ + H2O + Biuret ⇌ CO2 + NH3 + Urea in the cytosol_0. Biuret amidohydrolase (EC 3.5.1.84), encoded by NC_004567.2_prot_YP_004890523.1_2407 or NC_004567.2_prot_YP_004889897.1_1785. PROTEIN_ASSOCIATION:(NC_004567.2_prot_YP_004890523.1_2407 or NC_004567.2_prot_YP_004889897.1_1785)
- D-Ribose ⇌ D-Ribulose in the cytosol_0. D ribose aldose ketose isomerase (EC 5.3.1.20), encoded by NC_004567.2_prot_YP_004889475.1_1370. PROTEIN_ASSOCIATION:NC_004567.2_prot_YP_004889475.1_1370
- ATP + H2CO3 + AIR → H+ + ADP + Phosphate + 5'-Phosphoribosyl-4-carboxy-5-aminoimidazole in the cytosol_0. NCAIR synthetase and NCAIR mutase, encoded by unknown gene and NC_004567.2_prot_YP_004889047.1_947. PROTEIN_ASSOCIATION:(Unknown and NC_004567.2_prot_YP_004889047.1_947)
- ATP + 1,2-Diacyl-sn-glycerol dioctadec-11-enoyl ⇌ ADP + 1,2-dioctadec-11-enoyl-sn-glycerol 3-phosphate in the cytosol_0. diacylglycerol kinase n C18 1 (EC 2.7.1.107), encoded by NC_004567.2_prot_YP_004889736.1_1630. PROTEIN_ASSOCIATION:NC_004567.2_prot_YP_004889736.1_1630
- CTP + 1,2-dioctadec-11-enoyl-sn-glycerol 3-phosphate ⇌ PPi + H+ + CDP-1,2-dioctadec-11-enoylglycerol in the cytosol_0. CDP diacylglycerol synthetase n C18 1 (EC 2.7.7.41), encoded by NC_004567.2_prot_YP_004889808.1_1697. PROTEIN_ASSOCIATION:NC_004567.2_prot_YP_004889808.1_1697
- ATP + 1,2-Diacyl-sn-glycerol dihexadecanoyl ⇌ ADP + 1,2-dihexadecanoyl-sn-glycerol 3-phosphate in the cytosol_0. diacylglycerol kinase n C16 0 (EC 2.7.1.107), encoded by NC_004567.2_prot_YP_004889736.1_1630. PROTEIN_ASSOCIATION:NC_004567.2_prot_YP_004889736.1_1630
- CTP + 1,2-dihexadecanoyl-sn-glycerol 3-phosphate ⇌ PPi + H+ + CDP-1,2-dihexadecanoylglycerol in the cytosol_0. CDP diacylglycerol synthetase n C16 0 (EC 2.7.7.41), encoded by NC_004567.2_prot_YP_004889808.1_1697. PROTEIN_ASSOCIATION:NC_004567.2_prot_YP_004889808.1_1697
- H+ + NADH + 14-methyl-trans-pentadec-2-enoyl-ACP → NAD + 14-methyl-pentadecanoyl-ACP in the cytosol_0. 14 methyl trans pentadec 2 enoyl ACP NAD plus oxidoreductase A specific (EC 1.3.1.0), encoded by NC_004567.2_prot_YP_004889498.1_1393. PROTEIN_ASSOCIATION:NC_004567.2_prot_YP_004889498.1_1393
- ATP + NH3 + Undecaprenyl-diphospho-N-acetylmuramoyl-(N-acetylglucosamine)-L-alanyl-D-glutamyl-L-lysyl-D-alanyl-D-alanine → H+ + ADP + Phosphate + Undecaprenyl-diphospho-N-acetylmuramoyl-(N-acetylglucosamine)-L-alanyl-D-glutaminyl-L-lysyl-D-alanyl-D-alanine in the cytosol_0. Undecaprenyl diphospho N acetylmuramoyl N acetylglucosamine (EC 6.3.1.2), encoded by NC_004567.2_prot_YP_004889412.1_1306. PROTEIN_ASSOCIATION:NC_004567.2_prot_YP_004889412.1_1306
- H+ + NADH + 10-methyl-trans-undec-2-enoyl-ACP → NAD + 10-methyl-undecanoyl-ACP in the cytosol_0. 10 methyl trans undec 2 enoyl ACP NAD plus oxidoreductase A specific (EC 1.3.1.0), encoded by NC_004567.2_prot_YP_004889498.1_1393. PROTEIN_ASSOCIATION:NC_004567.2_prot_YP_004889498.1_1393
- Malonyl-acyl-carrierprotein- + 10-methyl-undecanoyl-ACP → CO2 + ACP + 12-methyl-3-oxo-tridecanoyl-ACP in the cytosol_0. 10 methyl undecanoyl ACP malonyl acyl carrier protein C acyltransferase decarboxylating (EC 2.3.1.0), encoded by NC_004567.2_prot_YP_004889492.1_1387 and (NC_004567.2_prot_YP_004889488.1_1383 or NC_004567.2_prot_YP_004888587.1_491). PROTEIN_ASSOCIATION:(NC_004567.2_prot_YP_004889492.1_1387 and (NC_004567.2_prot_YP_004889488.1_1383 or NC_004567.2_prot_YP_004888587.1_491))
- H+ + NADPH + 12-methyl-3-oxo-tridecanoyl-ACP ⇌ NADP + 12-methyl-3-hydroxy-tridecanoyl-ACP in the cytosol_0. 12 methyl 3 oxo tridecanoyl ACP NADP plus oxidoreductase (EC 1.1.1.0), encoded by NC_004567.2_prot_YP_004890388.1_2273 or NC_004567.2_prot_YP_004889491.1_1386. PROTEIN_ASSOCIATION:(NC_004567.2_prot_YP_004890388.1_2273 or NC_004567.2_prot_YP_004889491.1_1386)
- H+ + NADH + 6-methyl-trans-hept-2-enoyl-ACP → NAD + 6-methyl-heptanoyl-ACP in the cytosol_0. 6 methyl trans hept 2 enoyl ACP NAD plus oxidoreductase A specific (EC 1.3.1.0), encoded by NC_004567.2_prot_YP_004889498.1_1393. PROTEIN_ASSOCIATION:NC_004567.2_prot_YP_004889498.1_1393
- Malonyl-acyl-carrierprotein- + 6-methyl-heptanoyl-ACP → CO2 + ACP + 8-methyl-3-oxo-nonanoyl-ACP in the cytosol_0. 6 methyl heptanoyl ACP malonyl acyl carrier protein C acyltransferase decarboxylating (EC 2.3.1.0), encoded by NC_004567.2_prot_YP_004889492.1_1387 and (NC_004567.2_prot_YP_004888587.1_491 or NC_004567.2_prot_YP_004889488.1_1383). PROTEIN_ASSOCIATION:(NC_004567.2_prot_YP_004889492.1_1387 and (NC_004567.2_prot_YP_004888587.1_491 or NC_004567.2_prot_YP_004889488.1_1383))
- H+ + NADPH + 8-methyl-3-oxo-nonanoyl-ACP ⇌ NADP + 8-methyl-3-hydroxy-nonanoyl-ACP in the cytosol_0. 8 methyl 3 oxo nonanoyl ACP NADP plus oxidoreductase (EC 1.1.1.0), encoded by NC_004567.2_prot_YP_004890388.1_2273 or NC_004567.2_prot_YP_004889491.1_1386. PROTEIN_ASSOCIATION:(NC_004567.2_prot_YP_004890388.1_2273 or NC_004567.2_prot_YP_004889491.1_1386)
- H+ + dATP + GMP ⇌ dADP + GDP in the cytosol_0. Guanylate kinase, encoded by NC_004567.2_prot_YP_004889439.1_1333. PROTEIN_ASSOCIATION:NC_004567.2_prot_YP_004889439.1_1333
- NAD + 5beta-Cholestane-3alpha,7alpha,26-triol ⇌ H+ + NADH + 3alpha,7alpha-Dihydroxy-5beta-cholestan-26-al in the cytosol_0. R04805 (EC 1.1.1.1), encoded by NC_004567.2_prot_YP_004890618.1_2496 or NC_004567.2_prot_YP_004888365.1_272 or NC_004567.2_prot_YP_004889483.1_1378 or NC_004567.2_prot_YP_004891130.1_2992 or NC_004567.2_prot_YP_004890476.1_2362. PROTEIN_ASSOCIATION:(NC_004567.2_prot_YP_004890618.1_2496 or NC_004567.2_prot_YP_004888365.1_272 or NC_004567.2_prot_YP_004889483.1_1378 or NC_004567.2_prot_YP_004891130.1_2992 or NC_004567.2_prot_YP_004890476.1_2362)
- H2O + Brachiose → 2 D-Glucose in the cytosol_0. Isomaltose 6 alpha D glucanohydrolase (EC 3.2.1.10), encoded by NC_004567.2_prot_YP_004888248.1_155 or NC_004567.2_prot_YP_004888245.1_152 or NC_004567.2_prot_YP_004891098.1_2960 or NC_004567.2_prot_YP_004888231.1_138. PROTEIN_ASSOCIATION:(NC_004567.2_prot_YP_004888248.1_155 or NC_004567.2_prot_YP_004888245.1_152 or NC_004567.2_prot_YP_004891098.1_2960 or NC_004567.2_prot_YP_004888231.1_138)
- → RNA transcription in the cytosol_0. RNA transcription, encoded by unknown gene and NC_004567.2_prot_YP_004888123.1_30 and NC_004567.2_prot_YP_004889730.1_1624 and NC_004567.2_prot_YP_004889803.1_1692 and NC_004567.2_prot_YP_004888952.1_854 and NC_004567.2_prot_YP_004889456.1_1351 and NC_004567.2_prot_YP_004891150.1_3012 and NC_004567.2_prot_YP_004888951.1_853 and NC_004567.2_prot_YP_004888122.1_29 and unknown gene and NC_004567.2_prot_YP_004888984.1_886 and unknown genes. PROTEIN_ASSOCIATION:(Unknown and NC_004567.2_prot_YP_004888123.1_30 and NC_004567.2_prot_YP_004889730.1_1624 and NC_004567.2_prot_YP_004889803.1_1692 and NC_004567.2_prot_YP_004888952.1_854 and NC_004567.2_prot_YP_004889456.1_1351 and NC_004567.2_prot_YP_004891150.1_3012 and NC_004567.2_prot_YP_004888951.1_853 and NC_004567.2_prot_YP_004888122.1_29 and Unknown and NC_004567.2_prot_YP_004888984.1_886 and Unknown and Unknown)
- 2 PPi + 2 H+ + Dehydrosqualene → 2 Farnesyldiphosphate in the cytosol_0. farnesyl diphosphate farnesyl diphosphate farnesyltransferase 4 4 diapophytoene forming (EC 2.5.1.96), encoded by NC_004567.2_prot_YP_004890789.1_2659. PROTEIN_ASSOCIATION:NC_004567.2_prot_YP_004890789.1_2659
- H2O + 1-tetradec-7-enoyl-sn-glycerol 3-phosphate → 2 H+ + Glycerol-3-phosphate + tetradecenoate in the cytosol_0. Lysophospholipase L1 2 acylglycerophosphotidate n C14 1 periplasm (EC 3.1.1.5), encoded by NC_004567.2_prot_YP_004889215.1_1111 or NC_004567.2_prot_YP_004890534.1_2418. PROTEIN_ASSOCIATION:(NC_004567.2_prot_YP_004889215.1_1111 or NC_004567.2_prot_YP_004890534.1_2418)
- H2O + N-Methylhexanamide ⇌ Methanamine + Hexanoate in the cytosol_0. N Methylhexanamide amidohydrolase (EC 3.5.1.39), encoded by NC_004567.2_prot_YP_004890016.1_1903. PROTEIN_ASSOCIATION:NC_004567.2_prot_YP_004890016.1_1903
- alpha-D-Hexose 1-phosphate ⇌ alpha-D-Hexose 6-phosphate in the cytosol_0. alpha D Hexose 1 phosphate 1 6 phosphomutase (EC 5.4.2.2), encoded by NC_004567.2_prot_YP_004888145.1_52 or NC_004567.2_prot_YP_004888117.1_24. PROTEIN_ASSOCIATION:(NC_004567.2_prot_YP_004888145.1_52 or NC_004567.2_prot_YP_004888117.1_24)
- H2O + NAD + Aminoacetaldehyde → 2 H+ + Glycine + NADH in the cytosol_0. aldehyde dehydrogenase aminoacetaldehyde NAD, encoded by NC_004567.2_prot_YP_004888130.1_37. PROTEIN_ASSOCIATION:NC_004567.2_prot_YP_004888130.1_37
- Acetyl-CoA + Maltose → CoA + Acetyl-maltose in the cytosol_0. Acetyl CoA maltose O acetyltransferase (EC 2.3.1.79), encoded by NC_004567.2_prot_YP_004891030.1_2893. PROTEIN_ASSOCIATION:NC_004567.2_prot_YP_004891030.1_2893
- H2O + Ala-Leu → L-Alanine + L-Leucine in the cytosol_0. RXN0 6979c (EC 3.4.13.18), encoded by NC_004567.2_prot_YP_004888300.1_207 or NC_004567.2_prot_YP_004889423.1_1317. PROTEIN_ASSOCIATION:(NC_004567.2_prot_YP_004888300.1_207 or NC_004567.2_prot_YP_004889423.1_1317)
- 24 CDPglycerol + Diglucosyl-1,2 diisotetradecanoylglycerol ⇌ 24 H+ + 24 CMP + Isotetradecanoyllipoteichoic acid (n=24), linked, unsubstituted in the cytosol_0. isotetradecanoyl lipoteichoic acid synthesis n24 linked unsubstituted (EC 2.7.8.12), encoded by NC_004567.2_prot_YP_004888310.1_217. PROTEIN_ASSOCIATION:NC_004567.2_prot_YP_004888310.1_217
- 24 ATP + 24 D-Alanine + Isotetradecanoyllipoteichoic acid (n=24), linked, unsubstituted → 24 PPi + 48 H+ + 24 AMP + Isotetradecanoyllipoteichoic acid (n=24), linked, D-alanine substituted in the cytosol_0. isotetradecanoyl lipoteichoic acid synthesis n24 unlinked D alanine substituted, encoded by NC_004567.2_prot_YP_004889778.1_1669. PROTEIN_ASSOCIATION:NC_004567.2_prot_YP_004889778.1_1669
- 24 UDP-glucose + Isotetradecanoyllipoteichoic acid (n=24), linked, unsubstituted ⇌ 24 UDP + Isotetradecanoyllipoteichoic acid (n=24), linked, glucose substituted in the cytosol_0. isotetradecanoyl lipoteichoic acid synthesis n24 linked glucose substituted (EC 2.4.1.52), encoded by NC_004567.2_prot_YP_004890450.1_2336 or NC_004567.2_prot_YP_004890449.1_2335 or NC_004567.2_prot_YP_004889188.1_1084 or NC_004567.2_prot_YP_004890182.1_2069 or NC_004567.2_prot_YP_004889181.1_1077 or NC_004567.2_prot_YP_004889187.1_1083 or NC_004567.2_prot_YP_004889186.1_1082. PROTEIN_ASSOCIATION:(NC_004567.2_prot_YP_004890450.1_2336 or NC_004567.2_prot_YP_004890449.1_2335 or NC_004567.2_prot_YP_004889188.1_1084 or NC_004567.2_prot_YP_004890182.1_2069 or NC_004567.2_prot_YP_004889181.1_1077 or NC_004567.2_prot_YP_004889187.1_1083 or NC_004567.2_prot_YP_004889186.1_1082)
- H2O + 3',5'-Cyclic nucleotide ⇌ Nucleoside 5'-phosphate in the cytosol_0. 3 5 Cyclic nucleotide 5 nucleotidohydrolase (EC 3.1.4.17), encoded by NC_004567.2_prot_YP_004890781.1_2651. PROTEIN_ASSOCIATION:NC_004567.2_prot_YP_004890781.1_2651
- NAD + Secondary alcohol ⇌ H+ + NADH + Ketone in the cytosol_0. Secondary (EC 1.1.1.1), encoded by NC_004567.2_prot_YP_004888365.1_272 or NC_004567.2_prot_YP_004891130.1_2992 or NC_004567.2_prot_YP_004890476.1_2362 or NC_004567.2_prot_YP_004889483.1_1378 or NC_004567.2_prot_YP_004890618.1_2496. PROTEIN_ASSOCIATION:(NC_004567.2_prot_YP_004888365.1_272 or NC_004567.2_prot_YP_004891130.1_2992 or NC_004567.2_prot_YP_004890476.1_2362 or NC_004567.2_prot_YP_004889483.1_1378 or NC_004567.2_prot_YP_004890618.1_2496)
- → Protein biosynthesis in the cytosol_0. Protein biosynthesis, encoded by NC_004567.2_prot_YP_004888983.1_885 and NC_004567.2_prot_YP_004889051.1_951 and NC_004567.2_prot_YP_004889999.1_1886 and NC_004567.2_prot_YP_004889461.1_1356 and NC_004567.2_prot_YP_004889748.1_1642 and NC_004567.2_prot_YP_004888998.1_900 and NC_004567.2_prot_YP_004889052.1_952 and NC_004567.2_prot_YP_004889450.1_1345 and NC_004567.2_prot_YP_004888975.1_877 and NC_004567.2_prot_YP_004889357.1_1251 and NC_004567.2_prot_YP_004888604.1_508 and NC_004567.2_prot_YP_004889356.1_1250 and NC_004567.2_prot_YP_004889747.1_1641 and NC_004567.2_prot_YP_004889354.1_1248 and NC_004567.2_prot_YP_004888973.1_875 and NC_004567.2_prot_YP_004888964.1_866 and NC_004567.2_prot_YP_004889443.1_1337 and (NC_004567.2_prot_YP_004889401.1_1295 or NC_004567.2_prot_YP_004888609.1_513) and NC_004567.2_prot_YP_004888966.1_868 and NC_004567.2_prot_YP_004888982.1_884 and NC_004567.2_prot_YP_004888552.1_456 and NC_004567.2_prot_YP_004888615.1_519 and NC_004567.2_prot_YP_004888967.1_869 and NC_004567.2_prot_YP_004889873.1_1761 and NC_004567.2_prot_YP_004888547.1_451 and NC_004567.2_prot_YP_004888100.1_7 and (NC_004567.2_prot_YP_004888510.1_414 or NC_004567.2_prot_YP_004888947.1_849) and NC_004567.2_prot_YP_004888471.1_375 and NC_004567.2_prot_YP_004888603.1_507 and NC_004567.2_prot_YP_004889392.1_1286 and NC_004567.2_prot_YP_004888968.1_870 and NC_004567.2_prot_YP_004888959.1_861 and NC_004567.2_prot_YP_004888972.1_874 and NC_004567.2_prot_YP_004890424.1_2310 and NC_004567.2_prot_YP_004888974.1_876 and NC_004567.2_prot_YP_004888963.1_865 and NC_004567.2_prot_YP_004889465.1_1360 and NC_004567.2_prot_YP_004889921.1_1809 and NC_004567.2_prot_YP_004890039.1_1926 and NC_004567.2_prot_YP_004888977.1_879 and NC_004567.2_prot_YP_004890032.1_1919 and NC_004567.2_prot_YP_004888976.1_878 and NC_004567.2_prot_YP_004888518.1_422 and NC_004567.2_prot_YP_004891151.1_3013 and NC_004567.2_prot_YP_004889248.1_1144 and NC_004567.2_prot_YP_004888981.1_883 and NC_004567.2_prot_YP_004888970.1_872 and NC_004567.2_prot_YP_004888454.1_358 and unknown gene and NC_004567.2_prot_YP_004889874.1_1762 and NC_004567.2_prot_YP_004889391.1_1285 and NC_004567.2_prot_YP_004889732.1_1626 and NC_004567.2_prot_YP_004889053.1_953 and NC_004567.2_prot_YP_004888102.1_9 and NC_004567.2_prot_YP_004888958.1_860 and NC_004567.2_prot_YP_004888961.1_863 and NC_004567.2_prot_YP_004888985.1_887 and NC_004567.2_prot_YP_004888957.1_859 and NC_004567.2_prot_YP_004888955.1_857 and NC_004567.2_prot_YP_004888997.1_899 and NC_004567.2_prot_YP_004888962.1_864 and NC_004567.2_prot_YP_004889813.1_1702 and NC_004567.2_prot_YP_004889192.1_1088 and NC_004567.2_prot_YP_004889733.1_1627 and NC_004567.2_prot_YP_004889740.1_1634 and NC_004567.2_prot_YP_004888965.1_867 and NC_004567.2_prot_YP_004888614.1_518 and NC_004567.2_prot_YP_004889422.1_1316 and NC_004567.2_prot_YP_004888960.1_862 and NC_004567.2_prot_YP_004889420.1_1314 and NC_004567.2_prot_YP_004888969.1_871 and unknown gene and (NC_004567.2_prot_YP_004889943.1_1831 or NC_004567.2_prot_YP_004888971.1_873) and NC_004567.2_prot_YP_004888954.1_856 and NC_004567.2_prot_YP_004888104.1_11 and NC_004567.2_prot_YP_004889374.1_1268 and (NC_004567.2_prot_YP_004889548.1_1443 or NC_004567.2_prot_YP_004888904.1_806). PROTEIN_ASSOCIATION:(NC_004567.2_prot_YP_004888983.1_885 and NC_004567.2_prot_YP_004889051.1_951 and NC_004567.2_prot_YP_004889999.1_1886 and NC_004567.2_prot_YP_004889461.1_1356 and NC_004567.2_prot_YP_004889748.1_1642 and NC_004567.2_prot_YP_004888998.1_900 and NC_004567.2_prot_YP_004889052.1_952 and NC_004567.2_prot_YP_004889450.1_1345 and NC_004567.2_prot_YP_004888975.1_877 and NC_004567.2_prot_YP_004889357.1_1251 and NC_004567.2_prot_YP_004888604.1_508 and NC_004567.2_prot_YP_004889356.1_1250 and NC_004567.2_prot_YP_004889747.1_1641 and NC_004567.2_prot_YP_004889354.1_1248 and NC_004567.2
- H2O + NAD + Glyoxalate ⇌ 2 H+ + NADH + Oxalate in the cytosol_0. aldehyde dehydrogenase glyoxylate NAD, encoded by NC_004567.2_prot_YP_004888130.1_37. PROTEIN_ASSOCIATION:NC_004567.2_prot_YP_004888130.1_37
- ATP + 1,2-Diisohexadecanoyl-sn-glycerol ⇌ ADP + 1,2-diisohexadecanoyl-sn-glycerol 3-phosphate in the cytosol_0. isohexadecanoyl Diacylglycerol kinase (EC 2.7.1.107), encoded by NC_004567.2_prot_YP_004889736.1_1630. PROTEIN_ASSOCIATION:NC_004567.2_prot_YP_004889736.1_1630
- CTP + 1,2-diisohexadecanoyl-sn-glycerol 3-phosphate ⇌ PPi + H+ + CDP-1,2-diisohexadecanoylglycerol in the cytosol_0. isohexadecanoyl phosphatidate cytidylyltransferase (EC 2.7.7.41), encoded by NC_004567.2_prot_YP_004889808.1_1697. PROTEIN_ASSOCIATION:NC_004567.2_prot_YP_004889808.1_1697
- H2O + 2-Acyl-sn-glycero-3-phosphoglycerol tetradec-7-enoyl → H+ + Glycerophosphoglycerol + tetradecenoate in the cytosol_0. Lysophospholipase L2 2 acylglycerophosphoglycerol n C14 1 (EC 3.1.1.5), encoded by NC_004567.2_prot_YP_004889215.1_1111 or NC_004567.2_prot_YP_004890534.1_2418. PROTEIN_ASSOCIATION:(NC_004567.2_prot_YP_004889215.1_1111 or NC_004567.2_prot_YP_004890534.1_2418)
- 5 H2O + Dextrin → 6 D-Glucose in the cytosol_0. Maltodextrin glucosidase dextrin, encoded by NC_004567.2_prot_YP_004891098.1_2960 or NC_004567.2_prot_YP_004888248.1_155 or NC_004567.2_prot_YP_004888245.1_152 or NC_004567.2_prot_YP_004888231.1_138. PROTEIN_ASSOCIATION:(NC_004567.2_prot_YP_004891098.1_2960 or NC_004567.2_prot_YP_004888248.1_155 or NC_004567.2_prot_YP_004888245.1_152 or NC_004567.2_prot_YP_004888231.1_138)
- UDP-glucosamine ⇌ UDP-galactosamine in the cytosol_0. UDPglucosamine 4 epimerase (EC 5.1.3.16), encoded by NC_004567.2_prot_YP_004889855.1_1743 or NC_004567.2_prot_YP_004890963.1_2826 or NC_004567.2_prot_YP_004888697.1_601 or NC_004567.2_prot_YP_004889101.1_1001. PROTEIN_ASSOCIATION:(NC_004567.2_prot_YP_004889855.1_1743 or NC_004567.2_prot_YP_004890963.1_2826 or NC_004567.2_prot_YP_004888697.1_601 or NC_004567.2_prot_YP_004889101.1_1001)
- H2O + Arbutin-6P ⇌ D-glucose-6-phosphate + Quinol in the cytosol_0. Arbutin 6 phosphate glucohydrolase (EC 3.2.1.86), encoded by NC_004567.2_prot_YP_004889258.1_1152 or NC_004567.2_prot_YP_004888862.1_764 or NC_004567.2_prot_YP_004890399.1_2284 or NC_004567.2_prot_YP_004891005.1_2868 or NC_004567.2_prot_YP_004890400.1_2285 or NC_004567.2_prot_YP_004890686.1_2564 or NC_004567.2_prot_YP_004888459.1_363 or NC_004567.2_prot_YP_004890993.1_2856 or NC_004567.2_prot_YP_004891006.1_2869 or NC_004567.2_prot_YP_004890582.1_2462. PROTEIN_ASSOCIATION:(NC_004567.2_prot_YP_004889258.1_1152 or NC_004567.2_prot_YP_004888862.1_764 or NC_004567.2_prot_YP_004890399.1_2284 or NC_004567.2_prot_YP_004891005.1_2868 or NC_004567.2_prot_YP_004890400.1_2285 or NC_004567.2_prot_YP_004890686.1_2564 or NC_004567.2_prot_YP_004888459.1_363 or NC_004567.2_prot_YP_004890993.1_2856 or NC_004567.2_prot_YP_004891006.1_2869 or NC_004567.2_prot_YP_004890582.1_2462)
- Phosphate + Trehalose 6-phosphate ⇌ beta-D-Glucose 1-phosphate + D-glucose-6-phosphate in the cytosol_0. trehalose 6 phosphate phosphate b D glucosyltransferase (EC 2.4.1.216), encoded by NC_004567.2_prot_YP_004888118.1_25. PROTEIN_ASSOCIATION:NC_004567.2_prot_YP_004888118.1_25
- H2O + Salicin-6P → Saligenin + D-glucose-6-phosphate in the cytosol_0. 6 phospho beta glucosidase, encoded by NC_004567.2_prot_YP_004888862.1_764 or NC_004567.2_prot_YP_004888459.1_363 or NC_004567.2_prot_YP_004890686.1_2564 or NC_004567.2_prot_YP_004890399.1_2284 or NC_004567.2_prot_YP_004891005.1_2868 or NC_004567.2_prot_YP_004890400.1_2285 or NC_004567.2_prot_YP_004890582.1_2462 or NC_004567.2_prot_YP_004891006.1_2869 or NC_004567.2_prot_YP_004890993.1_2856 or NC_004567.2_prot_YP_004889258.1_1152. PROTEIN_ASSOCIATION:(NC_004567.2_prot_YP_004888862.1_764 or NC_004567.2_prot_YP_004888459.1_363 or NC_004567.2_prot_YP_004890686.1_2564 or NC_004567.2_prot_YP_004890399.1_2284 or NC_004567.2_prot_YP_004891005.1_2868 or NC_004567.2_prot_YP_004890400.1_2285 or NC_004567.2_prot_YP_004890582.1_2462 or NC_004567.2_prot_YP_004891006.1_2869 or NC_004567.2_prot_YP_004890993.1_2856 or NC_004567.2_prot_YP_004889258.1_1152)
- Citrate ⇌ Oxaloacetate + Acetate in the cytosol_0. citrate oxaloacetate lyase forming acetate from the pro S carboxymethyl group of citrate (EC 4.1.3.6), encoded by NC_004567.2_prot_YP_004889022.1_924 or NC_004567.2_prot_YP_004889023.1_925 or NC_004567.2_prot_YP_004889021.1_923. PROTEIN_ASSOCIATION:(NC_004567.2_prot_YP_004889022.1_924 or NC_004567.2_prot_YP_004889023.1_925 or NC_004567.2_prot_YP_004889021.1_923)
- H2O + 4-Methylumbelliferyl acetate ⇌ H+ + Acetate + Hymecromone in the cytosol_0. 4 Methylumbelliferyl acetate acylhydrolase (EC 3.1.1.56), encoded by NC_004567.2_prot_YP_004890303.1_2188. PROTEIN_ASSOCIATION:NC_004567.2_prot_YP_004890303.1_2188
- ATP + Phycite ⇌ ADP + D-Erythritol 4-phosphate in the cytosol_0. ATP erythritol 4 phosphotransferase (EC 2.7.1.27), encoded by NC_004567.2_prot_YP_004888803.1_705 or NC_004567.2_prot_YP_004888401.1_308. PROTEIN_ASSOCIATION:(NC_004567.2_prot_YP_004888803.1_705 or NC_004567.2_prot_YP_004888401.1_308)
- Malonyl-acyl-carrierprotein- + hexadecanoyl-acp → CO2 + ACP + 3-Oxooctodecanoyl-ACP in the cytosol_0. 3 Oxooctodecanoyl ACP malonyl acyl carrier protein C acyltransferase decarboxylating (EC 2.3.1.0), encoded by (NC_004567.2_prot_YP_004888587.1_491 or NC_004567.2_prot_YP_004889488.1_1383) and NC_004567.2_prot_YP_004889492.1_1387. PROTEIN_ASSOCIATION:((NC_004567.2_prot_YP_004888587.1_491 or NC_004567.2_prot_YP_004889488.1_1383) and NC_004567.2_prot_YP_004889492.1_1387)
- H+ + NADPH + 3-Oxooctodecanoyl-ACP ⇌ NADP + 3-Hydroxyoctodecanoyl-ACP in the cytosol_0. 3 Hydroxyoctodecanoyl ACP NADP plus oxidoreductase (EC 1.1.1.0), encoded by NC_004567.2_prot_YP_004889491.1_1386 or NC_004567.2_prot_YP_004890388.1_2273. PROTEIN_ASSOCIATION:(NC_004567.2_prot_YP_004889491.1_1386 or NC_004567.2_prot_YP_004890388.1_2273)
- H2O + 5-Hydroxyisourate → H+ + CO2 + (R)-Allantoin in the cytosol_0. R06063, encoded by unknown gene. PROTEIN_ASSOCIATION:Unknown
- ATP + Viomycin ⇌ H+ + ADP + O-Phosphoviomycin in the cytosol_0. ATP viomycin O phosphotransferase (EC 2.7.1.103), encoded by NC_004567.2_prot_YP_004889736.1_1630. PROTEIN_ASSOCIATION:NC_004567.2_prot_YP_004889736.1_1630
- ATP + 1,2-Dianteisopentadecanoyl-sn-glycerol ⇌ ADP + 1,2-dianteisopentadecanoyl-sn-glycerol 3-phosphate in the cytosol_0. anteisopentadecanoyl Diacylglycerol kinase (EC 2.7.1.107), encoded by NC_004567.2_prot_YP_004889736.1_1630. PROTEIN_ASSOCIATION:NC_004567.2_prot_YP_004889736.1_1630
- CTP + 1,2-dianteisopentadecanoyl-sn-glycerol 3-phosphate ⇌ PPi + H+ + CDP-1,2-dianteisopentadecanoylglycerol in the cytosol_0. anteisopentadecanoyl phosphatidate cytidylyltransferase (EC 2.7.7.41), encoded by NC_004567.2_prot_YP_004889808.1_1697. PROTEIN_ASSOCIATION:NC_004567.2_prot_YP_004889808.1_1697
- H2O + Se-Adenosylselenohomocysteine ⇌ Adenosine + Selenohomocysteine in the cytosol_0. Se Adenosylselenohomocysteine hydrolase (EC 3.3.1.1), encoded by NC_004567.2_prot_YP_004889478.1_1373. PROTEIN_ASSOCIATION:NC_004567.2_prot_YP_004889478.1_1373
- L-Serine + Selenohomocysteine ⇌ H2O + Selenocystathionine in the cytosol_0. L Serine hydro lyase adding homocysteine (EC 4.2.1.22), encoded by NC_004567.2_prot_YP_004888299.1_206. PROTEIN_ASSOCIATION:NC_004567.2_prot_YP_004888299.1_206
- 24 CDPglycerol + Diglucosyl-1,2 dianteisopentadecanoylglycerol ⇌ 24 H+ + 24 CMP + Anteisopentadecanoyllipoteichoic acid (n=24), linked, unsubstituted in the cytosol_0. anteisopentadecanoyl lipoteichoic acid synthesis n24 linked unsubstituted (EC 2.7.8.12), encoded by NC_004567.2_prot_YP_004888310.1_217. PROTEIN_ASSOCIATION:NC_004567.2_prot_YP_004888310.1_217
- 24 UDP-glucose + Anteisopentadecanoyllipoteichoic acid (n=24), linked, unsubstituted ⇌ 24 UDP + Anteisopentadecanoyllipoteichoic acid (n=24), linked, glucose substituted in the cytosol_0. anteisopentadecanoyl lipoteichoic acid synthesis n24 linked glucose substituted (EC 2.4.1.52), encoded by NC_004567.2_prot_YP_004890450.1_2336 or NC_004567.2_prot_YP_004889188.1_1084 or NC_004567.2_prot_YP_004890449.1_2335 or NC_004567.2_prot_YP_004889186.1_1082 or NC_004567.2_prot_YP_004889187.1_1083 or NC_004567.2_prot_YP_004890182.1_2069 or NC_004567.2_prot_YP_004889181.1_1077. PROTEIN_ASSOCIATION:(NC_004567.2_prot_YP_004890450.1_2336 or NC_004567.2_prot_YP_004889188.1_1084 or NC_004567.2_prot_YP_004890449.1_2335 or NC_004567.2_prot_YP_004889186.1_1082 or NC_004567.2_prot_YP_004889187.1_1083 or NC_004567.2_prot_YP_004890182.1_2069 or NC_004567.2_prot_YP_004889181.1_1077)
- 24 ATP + 24 D-Alanine + Anteisopentadecanoyllipoteichoic acid (n=24), linked, unsubstituted → 24 PPi + 47 H+ + 24 AMP + Anteisopentadecanoyllipoteichoic acid (n=24), linked, D-alanine substituted in the cytosol_0. anteisopentadecanoyl lipoteichoic acid synthesis n24 unlinked D alanine substituted, encoded by NC_004567.2_prot_YP_004889778.1_1669. PROTEIN_ASSOCIATION:NC_004567.2_prot_YP_004889778.1_1669
- H2O + 2-Acyl-sn-glycero-3-phosphoethanolamine tetradec-7-enoyl → H+ + Glycerophosphoethanolamine + tetradecenoate in the cytosol_0. Lysophospholipase L2 2 acylglycerophosphoethanolamine n C14 1 (EC 3.1.1.5), encoded by NC_004567.2_prot_YP_004889215.1_1111 or NC_004567.2_prot_YP_004890534.1_2418. PROTEIN_ASSOCIATION:(NC_004567.2_prot_YP_004889215.1_1111 or NC_004567.2_prot_YP_004890534.1_2418)
- ATP + Protein histidine ⇌ H+ + ADP + Protein N-pros-phosphohistidine in the cytosol_0. ATP protein L histidine Npi phosphotransferase (EC 2.7.13.1), encoded by NC_004567.2_prot_YP_004888348.1_255 or NC_004567.2_prot_YP_004888262.1_169 or NC_004567.2_prot_YP_004889968.1_1856. PROTEIN_ASSOCIATION:(NC_004567.2_prot_YP_004888348.1_255 or NC_004567.2_prot_YP_004888262.1_169 or NC_004567.2_prot_YP_004889968.1_1856)
- CMP-N-acetylneuraminate + GM2 ⇌ H+ + CMP + GD2 in the cytosol_0. R04632 (EC 2.4.99.8), encoded by NC_004567.2_prot_YP_004889430.1_1324. PROTEIN_ASSOCIATION:NC_004567.2_prot_YP_004889430.1_1324
- H+ + Benzylpenicilloic acid ⇌ H2O + Penicillin G in the cytosol_0. R04318 (EC 3.5.2.6), encoded by NC_004567.2_prot_YP_004890048.1_1935. PROTEIN_ASSOCIATION:NC_004567.2_prot_YP_004890048.1_1935
- Isopentenyldiphosphate + pendp → PPi + H+ + all-trans-Hexaprenyl diphosphate in the cytosol_0. R05613 (EC 2.5.1.-, 2.5.1.33), encoded by (NC_004567.2_prot_YP_004889041.1_941 or NC_004567.2_prot_YP_004888987.1_889) or NC_004567.2_prot_YP_004888988.1_890. PROTEIN_ASSOCIATION:((NC_004567.2_prot_YP_004889041.1_941 or NC_004567.2_prot_YP_004888987.1_889) or NC_004567.2_prot_YP_004888988.1_890)
- Isopentenyldiphosphate + all-trans-Hexaprenyl diphosphate → PPi + H+ + all-trans-Heptaprenyl diphosphate in the cytosol_0. R05612 (EC 2.5.1.-, 2.5.1.30), encoded by (NC_004567.2_prot_YP_004888987.1_889 or NC_004567.2_prot_YP_004889041.1_941) and NC_004567.2_prot_YP_004888988.1_890. PROTEIN_ASSOCIATION:((NC_004567.2_prot_YP_004888987.1_889 or NC_004567.2_prot_YP_004889041.1_941) and NC_004567.2_prot_YP_004888988.1_890)